One subsystem of AGORA2 Helicobacter pylori Hp A 27, a genome-scale metabolic model of Helicobacter pylori Hp A 27, version 2.01: 8 reactions and 5 genes.
Reactions are grouped by the subsystem they have in other AGORA2 strains.

1. acetyl-CoA C-acyltransferase (butanoyl-CoA) (r), EC 2.3.1.16
   Acetyl-CoA + Butanoyl-CoA <=> 3-Oxohexanoyl-CoA + CoA  (cytoplasm)
   Genes: DV47_RS05800 or DV47_RS05800 or WP_001006824.1

2. acetyl-CoA C-acyltransferase (hexanoyl-CoA) (r), EC 2.3.1.16
   Acetyl-CoA + Hexanoyl-CoA (n-C6:0CoA) <=> 3-Oxooctanoyl-CoA + CoA  (cytoplasm)
   Genes: DV47_RS05800

3. acetyl-CoA C-acyltransferase (octanoyl-CoA) (r), EC 2.3.1.16
   Acetyl-CoA + Octanoyl-CoA (n-C8:0CoA) <=> 3-Oxodecanoyl-CoA + CoA  (cytoplasm)
   Genes: DV47_RS05800

4. acetyl-CoA C-acyltransferase (decanoyl-CoA) (r), EC 2.3.1.16
   Acetyl-CoA + Decanoyl-CoA (n-C10:0CoA) <=> 3-Oxododecanoyl-CoA + CoA  (cytoplasm)
   Genes: DV47_RS05800

5. acetyl-CoA C-acyltransferase (dodecanoyl-CoA) (r), EC 2.3.1.16
   Acetyl-CoA + Dodecanoyl-CoA (n-C12:0CoA) <=> 3-Oxotetradecanoyl-CoA + CoA  (cytoplasm)
   Genes: DV47_RS05800

6. acetyl-CoA C-acyltransferase (tetradecanoyl-CoA) (r), EC 2.3.1.16
   Acetyl-CoA + Tetradecanoyl-CoA (n-C14:0CoA) <=> 3-oxopalmitoyl-CoA(4-) + CoA  (cytoplasm)
   Genes: DV47_RS05800

7. O-Acylcarnitine acylhydrolase
   H2O + O-Acylcarnitine <=> R total + L-Carnitine + H+  (cytoplasm)
   Genes: WP_000542248.1

8. Acetyl Coenzyme A Acp Transacylase, EC 2.3.1.38
   acyl carrier protein + Acetyl-CoA <=> Acetyl-ACP + CoA  (cytoplasm)
   Genes: DV47_RS05195 and DV47_RS03575

Genes: DV47_RS05800, WP_001006824.1, WP_000542248.1, DV47_RS05195, DV47_RS03575

Subsystem: Fatty acid oxidation